One subsystem of 83554.74 (emmamglass/PATHGENN), a genome-scale metabolic model of Chlamydia psittaci: 5 reactions and 4 genes.
The model file names no subsystems; reactions are grouped by the subsystem or pathway that their identifiers have in BiGG, VMH, KEGG or MetaCyc, so a group may be only a fragment of its pathway.
Gene identifiers with a prefix, such as chp:CPSIT_0145, appear to be sequence matches in KEGG and can belong to other species.

1. Dephospho-Coa Kinase, EC 2.7.1.24
   Dephospho-CoA + ATP => ADP + CoA + H+  (cytosol)
   Genes: chp:CPSIT_0145 or tli:Tlie_1173

2. CoA:apo-[acyl-carrier-protein] pantetheinephosphotransferase, EC 2.7.8.-, 2.7.8.7
   apo-ACP + CoA <=> Adenosine 3-5-bisphosphate + ACP  (cytosol)
   Genes: chp:CPSIT_0508

3. Dephospho-CoA nucleotidohydrolase, EC 3.6.1.9
   H2O + Dephospho-CoA <=> Phosphopantetheine + AMP + 2 H+  (cytosol)
   Genes: neo:CYG48_07980

4. N-[(R)-4'-Phosphopantothenoyl]-L-cysteine carboxy-lyase, EC 4.1.1.36
   (R)-4'-Phosphopantothenoyl-L-cysteine + H+ => CO2 + Phosphopantetheine  (cytosol)

5. ATP:pantothenate 4'-phosphotransferase, EC 2.7.1.33
   ATP + PAN <=> ADP + H+ + 4-phosphopantothenate  (cytosol)

Subsystem: Pantothenate and CoA biosynthesis